One subsystem of AGORA 1.03 Clostridium butyricum E4 str. BoNT E BL5262, a genome-scale metabolic model of Clostridium butyricum E4 str. BoNT E BL5262: 6 reactions and 4 genes.

- Fe2+ + Protoporphyrin → 2 H+ + Protoheme in the cytosol. Ferrochelatase, Cytosol, no gene assigned.
- L-Glutamate 1-semialdehyde ⇌ 5-Amino-4-oxopentanoate in the cytosol. glutamate-1-semialdehyde aminotransferase (EC 5.4.3.8), encoded by g.2662.peg.293.
- 2 5-Amino-4-oxopentanoate → 2 H2O + H+ + Porphobilinogen in the cytosol. Porphobilinogen Synthase (EC 4.2.1.24), encoded by g.2662.peg.410.
- H2O + 4 Porphobilinogen → Hydroxymethylbilane + 4 Ammonium in the cytosol. Hydroxymethylbilane Synthase (EC 2.5.1.61, 4.3.1.8), encoded by g.2662.peg.393.
- Hydroxymethylbilane → H2O + Uroporphyrinogen III in the cytosol. Uroporphyrinogen-Iii Synthase (EC 4.2.1.75), encoded by g.2662.peg.311.
- 4 H+ + Uroporphyrinogen III → 4 CO2 + Coproporphyrinogen III in the cytosol. Uroporphyrinogen Decarboxylase (Uroporphyrinogen Iii) (EC 4.1.1.37), no gene assigned.

Genes: g.2662.peg.293, g.2662.peg.393, g.2662.peg.410, g.2662.peg.311

Subsystem: Heme synthesis